Generated by homology with MetaCyc database (JunGeng/Microbiota-D3): L-proline biosynthesis III
Organism: Clostridiales bacterium
4 reactions and 4 genes.

reaction | equation | compartment | EC | gene rule | PMID
PYRROLINECARBREDUCT-RXN: pyrroline-5-carboxylate reductase;PCA reductase | (S)-1-pyrroline-5-carboxylate + NADH-P-OR-NOP + 2 H+ → NAD(P)+ + L-proline | system | 1.5.1.2 | WP_008719293.1 | -
ORNITHINE-GLU-AMINOTRANSFERASE-RXN: ornithine aminotransferase;ornithine delta-transaminase;ornithine delta-aminotransferase;ornithine-delta-aminotransferase | 2-oxoglutarate + L-ornithine ⇌ L-glutamate + L-glutamate-5-semialdehyde | system | 2.6.1.13 | WP_008721417.1 | -
GLUTKIN-RXN: glutamate 5-kinase;gamma-glutamyl kinase | ATP + L-glutamate → ADP + gamma-L-glutamyl 5-phosphate | system | 2.7.2.11 | WP_008725384.1 | -
GLUTSEMIALDEHYDROG-RXN: glutamate-5-semialdehyde dehydrogenase;gamma-glutamyl phosphate reductase | gamma-L-glutamyl 5-phosphate + NADPH + H+ → L-glutamate-5-semialdehyde + NADP+ + phosphate | system | 1.2.1.41 | WP_008725396.1 | -

Genes: WP_008725396.1, WP_008725384.1, WP_008719293.1, WP_008721417.1